Lactococcus_lactis_subsp._cremoris_MG1363_GCF_000009425.1 (wupeng1998/PEAR): Membrane Lipid Metabolism
Organism: Lactococcus cremoris subsp. cremoris MG1363
19 reactions and 12 genes.
The model file names no subsystems; reactions are grouped by the subsystem or pathway that their identifiers have in BiGG, VMH, KEGG or MetaCyc, so a group may be only a fragment of its pathway.

reaction | equation | compartment | EC | gene rule | PMID
Acetyl-CoA acyltransferase (hexadecanoyl-CoA), (r) | 3-Oxooctadecanoyl-CoA + Coenzyme A <-> Acetyl-CoA + Palmitoyl-CoA (n-C16:0CoA) | cytosol | 2.3.1.16 | WP_014734990.1 | -
Acetyl-CoA C-acyltransferase (butanoyl-CoA) (r) | Acetyl-CoA + Butanoyl-CoA <-> 3-Oxohexanoyl-CoA + Coenzyme A | cytosol | 2.3.1.16, 2.3.1.9 | WP_014734990.1 | -
Acetyl-CoA C-acyltransferase (hexanoyl-CoA) (r) | Acetyl-CoA + Hexanoyl-CoA (n-C6:0CoA) <-> 3-Oxooctanoyl-CoA + Coenzyme A | cytosol | 2.3.1.16, 2.3.1.9 | WP_014734990.1 | -
Acetyl-CoA C-acyltransferase (octanoyl-CoA) (r) | Acetyl-CoA + Octanoyl-CoA (n-C8:0CoA) <-> 3-Oxodecanoyl-CoA + Coenzyme A | cytosol | 2.3.1.16, 2.3.1.9 | WP_014734990.1 | -
Acetyl-CoA C-acyltransferase (decanoyl-CoA) (r) | Acetyl-CoA + Decanoyl-CoA (n-C10:0CoA) <-> 3-Oxododecanoyl-CoA + Coenzyme A | cytosol | 2.3.1.16, 2.3.1.9 | WP_014734990.1 | -
Acetyl-CoA ACP transacylase | Acyl carrier protein + Acetyl-CoA <-> Acetyl-ACP + Coenzyme A | cytosol | 2.3.1.-, 2.3.1.179, 2.3.1.180, 2.3.1.38, 2.3.1.41, 2.3.1.85, 2.3.1.86 | WP_011835565.1 and WP_011835568.1 | -
Beta-ketoacyl-ACP synthase | Acetyl-ACP + H+ + Malonyl-[acyl-carrier protein] -> Acyl carrier protein + Acetoacetyl-ACP + CO2 | cytosol | 2.3.1.-, 2.3.1.179, 2.3.1.180, 2.3.1.41, 2.3.1.85, 2.3.1.86 | WP_011835565.1 and WP_011835568.1 | -
Malonyl-CoA-ACP transacylase | Acyl carrier protein + Malonyl CoA <-> Coenzyme A + Malonyl-[acyl-carrier protein] | cytosol | 2.3.1.-, 2.3.1.0, 2.3.1.39, 2.3.1.85, 2.3.1.86 | WP_011835567.1 | -
Malonyl-ACP decarboxylase | H+ + Malonyl-[acyl-carrier protein] -> Acetyl-ACP + CO2 | cytosol | 2.3.1.41, 4.1.1.87 | WP_011835565.1 and WP_011835568.1 | -
3-hydroxy-myristoyl-ACP synthesis | Dodecanoyl-ACP (n-C12:0ACP) + 2 H+ + Malonyl-[acyl-carrier protein] + Nicotinamide adenine dinucleotide phosphate - reduced -> (R)-3-Hydroxytetradecanoyl-[acyl-carrier protein] + Acyl carrier protein + CO2 + Nicotinamide adenine dinucleotide phosphate | cytosol | - | WP_011835565.1 and WP_011835568.1 | -
Fatty acid biosynthesis (n-C16:0) | Acetoacetyl-ACP + 20 H+ + 6 Malonyl-[acyl-carrier protein] + 14 Nicotinamide adenine dinucleotide phosphate - reduced -> 6 Acyl carrier protein + 6 CO2 + 7 H2O + 14 Nicotinamide adenine dinucleotide phosphate + Palmitoyl-ACP (n-C16:0ACP) | cytosol | - | WP_011835565.1 or WP_011834571.1 or WP_011675575.1 | -
Beta-ketoacyl-ACP synthase (2) | Acetyl-CoA + H+ + Malonyl-[acyl-carrier protein] -> Acetoacetyl-ACP + CO2 + Coenzyme A | cytosol | 2.3.1.180 | WP_011835565.1 and WP_011835568.1 | -
Fatty acid biosynthesis (n-C14:0) | Acetoacetyl-ACP + 17 H+ + 5 Malonyl-[acyl-carrier protein] + 12 Nicotinamide adenine dinucleotide phosphate - reduced -> 5 Acyl carrier protein + 5 CO2 + 6 H2O + Myristoyl-ACP (n-C14:0ACP) + 12 Nicotinamide adenine dinucleotide phosphate | cytosol | - | WP_011835565.1 or WP_011834571.1 or WP_011675575.1 | -
Fatty acid biosynthesis (n-C18:1) | Acetoacetyl-ACP + 22 H+ + 7 Malonyl-[acyl-carrier protein] + 15 Nicotinamide adenine dinucleotide phosphate - reduced -> 7 Acyl carrier protein + 7 CO2 + 8 H2O + 15 Nicotinamide adenine dinucleotide phosphate + Cis-octadec-11-enoyl-[acyl-carrier protein] (n-C18:1) | cytosol | - | WP_011835565.1 or WP_011834571.1 or WP_011675575.1 | -
Acetyl-CoA C-acyltransferase (3-oxovaleryl-CoA) | Acetyl-CoA + Propanoyl-CoA <-> 3-Ocopentanoyl-CoA + Coenzyme A | cytosol | - | WP_014734990.1 | -
Acetyl-CoA C-acetyltransferase | 2 Acetyl-CoA <-> Acetoacetyl-CoA + Coenzyme A | cytosol | 2.3.1.16, 2.3.1.9 | WP_014734990.1 | -
Acetyl-CoA C-acyltransferase (dodecanoyl-CoA) (r) | Acetyl-CoA + Dodecanoyl-CoA (n-C12:0CoA) <-> 3-Oxotetradecanoyl-CoA + Coenzyme A | cytosol | 2.3.1.16, 2.3.1.9 | WP_014734990.1 | -
Acetyl-CoA C-acyltransferase (tetradecanoyl-CoA) (r) | Acetyl-CoA + Tetradecanoyl-CoA (n-C14:0CoA) <-> 3-Oxohexadecanoyl-CoA + Coenzyme A | cytosol | 2.3.1.155, 2.3.1.16, 2.3.1.9 | WP_014734990.1 | -
Acetyl-CoA carboxylase | Acetyl-CoA + ATP + Bicarbonate -> ADP + H+ + Malonyl CoA + Phosphate | cytosol | 2.1.3.15, 6.3.4.14, 6.4.1.2 | (WP_011835560.1 and WP_011835562.1) or (WP_011835560.1 and WP_011835561.1 and WP_011835562.1 and WP_011835564.1) or (WP_011835560.1 and WP_011835561.1 and WP_011835562.1 and WP_011835564.1 and WP_011835866.1) or (WP_011835560.1 and WP_011835561.1 and WP_011835562.1 and WP_011835564.1 and WP_011835703.1) | -